chitin derivatives degradation in Thalassiosira pseudonana
Subsystem of phaeogem Thalassiosira pseudonana, a genome-scale metabolic model of Thalassiosira pseudonana. It holds 3 reactions and 2 genes.

reaction | equation | compartment | EC | gene rule | PMID
GLUCOSAMINE-6-P-DEAMIN-RXN: 2-amino-2-deoxy-D-glucose-6-phosphate aminohydrolase (ketol isomerizing) | α-D-glucosamine 6-phosphate + H2O <-> β-D-fructofuranose 6-phosphate + ammonium | cytosol | - | THAPSDRAFT_37041 | -
NAG6PDEACET-RXN: N-Acetyl-D-glucosamine-6-phosphate amidohydrolase | H2O + N-acetyl-D-glucosamine 6-phosphate -> D-glucosamine 6-phosphate + acetate | cytosol | - | THAPSDRAFT_37041 | -
PHOSACETYLGLUCOSAMINEMUT-RXN: N-Acetyl-D-glucosamine 1-phosphate 1,6-phosphomutase | N-acetyl-D-glucosamine 6-phosphate <-> N-acetyl-α-D-glucosamine 1-phosphate | cytosol | - | THAPSDRAFT_260958 | -

Genes: THAPSDRAFT_37041, THAPSDRAFT_260958